Glycine, serine and threonine metabolism in an organism or community that the file does not name
Subsystem of Model Exported from COBRA Toolbox (duartetorreserick/Genome-scale_metabolic_reconstruction), a genome-scale metabolic model of an organism or community that the file does not name. It holds 6 reactions and 7 genes.
The model file names no subsystems; reactions are grouped by the subsystem or pathway that their identifiers have in BiGG, VMH, KEGG or MetaCyc, so a group may be only a fragment of its pathway.

reaction | equation | compartment | EC | gene rule | PMID
3-PHOSPHOGLYCERATE-PHOSPHATASE-RXN | H2O + 3-phospho-D-glycerate -> phosphate + (R)-glycerate | cytosol | 3.1.3.38 | - | -
5.1.1.18-RXN | L-serine -> D-serine | cytosol | 5.1.1.18 | G_PHVUL.002G288200 [PHVUL.002G288200] | -
D-serine ammonia-lyase | D-serine -> pyruvate + ammonium | cytosol | 4.3.1.18 | G_PHVUL.002G288200 [PHVUL.002G288200] | -
1.4.3.19-RXN | H2O + oxygen + glycine -> ammonium + glyoxylate + hydrogen peroxide | cytosol | 1.4.3.19 | G_PHVUL.L001686 [PHVUL.L001686] | -
L-Serine hydro-lyase (adding indoleglycerol-phosphate) | L-serine + (1S,2R)-1-C-(indol-3-yl)glycerol 3-phosphate <-> H2O + D-glyceraldehyde 3-phosphate + L-tryptophan | cytosol | 4.2.1.20 | G_PHVUL.002G048100 [PHVUL.002G048100] or G_PHVUL.006G037600 [PHVUL.006G037600] or G_PHVUL.006G040500 [PHVUL.006G040500] or G_PHVUL.001G156200 [PHVUL.001G156200] or G_PHVUL.004G048300 [PHVUL.004G048300] | -
4.3.1.17-RXN | L-serine -> pyruvate + ammonium | cytosol | 4.3.1.17 | G_PHVUL.002G288200 [PHVUL.002G288200] | -